One subsystem of LPL_AU3 (Devlin-Moyer/macaw), a genome-scale metabolic model of Lactiplantibacillus plantarum WCFS1: 3 reactions and 18 genes.

1. ATP synthase (four protons for one ATP) (periplasm), EC 3.6.3.14
   4 H+ [periplasm] + Phosphate [cytosol] + ADP C10H12N5O10P2 [cytosol] ⇌ ATP C10H12N5O13P3 [cytosol] + 3 H+ [cytosol] + H2O [cytosol]
   Genes: lp_2363 and lp_2369 and lp_2368 and lp_2366 and lp_2365 and lp_2370 and lp_2367 and lp_2364

2. Inorganic diphosphatase, EC 3.6.1.1
   H2O + Diphosphate → H+ + 2 Phosphate  (cytosol)
   Genes: (lp_0841) or (lp_0446) or (lp_1837)

3. Succinate dehydrogenase, EC 1.3.5.1
   FAD + Succinate ⇌ FADH2 + Fumarate  (cytosol)
   Genes: (lp_2733) or (lp_0952) or (lp_0055) or (lp_2732) or (lp_3491) or (lp_1425) or (lp_1424)

Subsystem: map00190